Lysine biosynthesis in an organism or community that the file does not name
Subsystem of Model Exported from COBRA Toolbox (jensenlab/BacterAI), a genome-scale metabolic model of an organism or community that the file does not name. It holds 7 reactions and 7 genes.
The model file names no subsystems; reactions are grouped by the subsystem or pathway that their identifiers have in BiGG, VMH, KEGG or MetaCyc, so a group may be only a fragment of its pathway.

reaction | equation | compartment | EC | gene rule | PMID
R10147: L-aspartate-4-semialdehyde hydro-lyase [adding pyruvate and cyclizing; (2S,4S)-4-hydroxy-2,3,4,5-tetrahydrodipicolinate-forming] | Pyruvate + L-Aspartate4-semialdehyde -> H2O + 2 H+ + (2S,4S)-4-Hydroxy-2,3,4,5-tetrahydrodipicolinate | cytosol | 4.3.3.7 | SGO_1205 | -
R04199: 2,3,4,5-Tetrahydrodipicolinate:NADP+ oxidoreductase | NADPH + 2 H+ + (2S,4S)-4-Hydroxy-2,3,4,5-tetrahydrodipicolinate -> H2O + NADP + tetrahydrodipicolinate | cytosol | 1.17.1.8 | SGO_1116 | -
R04365: Succinyl-CoA:2,3,4,5-tetrahydropyridine-2,6-dicarboxylate | H2O + Succinyl-CoA + tetrahydrodipicolinate -> CoA + N-Succinyl-L-2-amino-6-oxopimelate | cytosol | 2.3.1.117 | SGO_0158 | -
R04475: N-Succinyl-L-2,6-diaminoheptanedioate:2-ocoglytarate | L-Glutamate + N-Succinyl-L-2-amino-6-oxopimelate <-> 2-Oxoglutarate + N-Succinyl-L-2,6-diaminopimelate | cytosol | 2.6.1.17 | SGO_1566 | -
R02734: N-Succinyl-LL-2,6-diaminoheptanedioate amidohydrolase | H2O + N-Succinyl-L-2,6-diaminopimelate -> Succinate + LL-2,6-Diaminopimelate | cytosol | 3.5.1.18 | SGO_0459 | -
R02735: LL-2,6-Diaminoheptanedioate 2-epimerase | LL-2,6-Diaminopimelate <-> meso-2,6-Diaminopimelate | cytosol | 5.1.1.7 | SGO_Gap3 | -
R00451: meso-2,6-Diaminoheptanedioate carboxy-lyase | H+ + meso-2,6-Diaminopimelate -> CO2 + L-Lysine | cytosol | 4.1.1.20 | SGO_1678 | -